Purine synthesis in Enterococcus saccharolyticus DSM8903
Subsystem of AGORA 1.03 Enterococcus saccharolyticus DSM8903, a genome-scale metabolic model of Enterococcus saccharolyticus DSM8903. It holds 10 reactions and 11 genes.

- N6-(1,2-Dicarboxyethyl)-AMP ⇌ AMP + Fumarate in the cytosol. adenylsuccinate lyase (EC 4.3.2.2), encoded by g.1031.peg.303 or g.1031.peg.303.
- (S)-2-[5-Amino-1-(5-phospho-D-ribosyl)imidazole-4-carboxamido]succinate ⇌ 5-Amino-1-(5-Phospho-D-ribosyl)imidazole-4-carboxamide + Fumarate in the cytosol. adenylosuccinate lyase (EC 4.3.2.2), encoded by g.1031.peg.303 or g.1031.peg.303.
- 10-Formyltetrahydrofolate + 5-Amino-1-(5-Phospho-D-ribosyl)imidazole-4-carboxamide ⇌ 5-Formamido-1-(5-phospho-D-ribosyl)imidazole-4-carboxamide + 5,6,7,8-Tetrahydrofolate in the cytosol. Phosphoribosylaminoimidazolecarboxamide Formyltransferase (EC 2.1.2.3), encoded by g.1031.peg.1440 and g.1031.peg.1440.
- H2O + IMP ⇌ 5-Formamido-1-(5-phospho-D-ribosyl)imidazole-4-carboxamide in the cytosol. IMP Cyclohydrolase (EC 2.1.2.3, 3.5.4.10), encoded by g.1031.peg.1440 and g.1031.peg.1440.
- L-glutamine + H2O + 5-Phospho-alpha-D-ribose 1-diphosphate → L-glutamate(1-) + Diphosphate + 5-Phospho-beta-D-ribosylamine in the cytosol. Glutamine Phosphoribosyldiphosphate Amidotransferase (EC 2.4.2.14), encoded by g.1031.peg.1206 or g.1031.peg.1441.
- ATP + Glycine + 5-Phospho-beta-D-ribosylamine → ADP + N1-(5-Phospho-D-ribosyl)glycinamide + H+ + phosphate in the cytosol. phosphoribosylglycinamide synthetase, encoded by g.1031.peg.1612.
- 10-Formyltetrahydrofolate + N1-(5-Phospho-D-ribosyl)glycinamide → N2-Formyl-N1-(5-phospho-D-ribosyl)glycinamide + H+ + 5,6,7,8-Tetrahydrofolate in the cytosol. phosphoribosylglycinamide formyltransferase, irreversible, encoded by g.1031.peg.1847 or g.1031.peg.1847.
- ATP + N2-Formyl-N1-(5-phospho-D-ribosyl)glycinamide + L-glutamine + H2O → ADP + 2-(Formamido)-N1-(5-phospho-D-ribosyl)acetamidine + L-glutamate(1-) + H+ + phosphate in the cytosol. Phosphoribosylformylglycinamidine Synthase (EC 6.3.5.3), encoded by g.1031.peg.1138 and g.1031.peg.1952 and g.1031.peg.1631.
- ATP + 2-(Formamido)-N1-(5-phospho-D-ribosyl)acetamidine → ADP + 5-amino-1-(5-phospho-D-ribosyl)imidazole + 2 H+ + phosphate in the cytosol. phosphoribosylaminoimidazole synthase (EC 6.3.3.1), encoded by g.1031.peg.1236 or g.1031.peg.1236.
- 5-amino-1-(5-phospho-D-ribosyl)imidazole-4-carboxylate + L-aspartate(1-) + ATP → (S)-2-[5-Amino-1-(5-phospho-D-ribosyl)imidazole-4-carboxamido]succinate + ADP + H+ + phosphate in the cytosol. phosphoribosylaminoimidazolesuccinocarboxamide synthase (EC 6.3.2.6), encoded by g.1031.peg.1321 or g.1031.peg.1236.